Valine, leucine and isoleucine biosynthesis in Listeria monocytogenes serotype 1/2a str. 10-0813
Subsystem of 1196166.3 (emmamglass/PATHGENN), a genome-scale metabolic model of Listeria monocytogenes serotype 1/2a str. 10-0813. It holds 17 reactions and 11 genes.
The model file names no subsystems; reactions are grouped by the subsystem or pathway that their identifiers have in BiGG, VMH, KEGG or MetaCyc, so a group may be only a fragment of its pathway.
Identifiers like lmn:LM5578_2208 are KEGG genes, often of other species, which seem to stand in for this genome's matching genes.

1. (S)-2-acetolactate pyruvate-lyase (carboxylating), EC 2.2.1.6, 4.1.3.18
   2 Pyruvate + H+ → CO2 + (2S)-2-hydroxy-2-methyl-3-oxobutanoate  (cytosol)
   Genes: lmn:LM5578_2208 or lmo:lmo1985 or lmo:lmo1984

2. (R)-2,3-Dihydroxy-3-methylbutanoate:NADP+ oxidoreductase (isomerizing), EC 1.1.1.86
   NADPH + H+ + (2S)-2-hydroxy-2-methyl-3-oxobutanoate ⇌ (2R)-2,3-dihydroxy-3-methylbutanoate + NADP  (cytosol)
   Genes: lmt:LMRG_01134

3. (R)-2,3-Dihydroxy-3-methylbutanoate hydro-lyase, EC 4.2.1.9
   (2R)-2,3-dihydroxy-3-methylbutanoate → H2O + 3-Methyl-2-oxobutanoate  (cytosol)
   Genes: lmo:lmo1983

4. 2-Isopropylmalate Synthase, EC 2.3.3.13, 4.1.3.12
   H2O + Acetyl-CoA + 3-Methyl-2-oxobutanoate → 2-Isopropylmalate + CoA + H+  (cytosol)
   Genes: lmo:lmo1987 or cdy:F3K33_10860

5. Isopropylmalate Isomerase, EC 4.2.1.33
   2-Isopropylmalate ⇌ H2O + 2-Isopropylmaleate  (cytosol)
   Genes: lmo:lmo1990 or lmt:LMRG_01137

6. Isopropylmalate Isomerase, EC 4.2.1.33
   3-Isopropylmalate ⇌ 2-Isopropylmaleate + H2O  (cytosol)
   Genes: lmo:lmo1990 or lmt:LMRG_01137

7. Valine--Pyruvate Aminotransferase, EC 2.6.1.66
   Pyruvate + L-Valine ⇌ L-Alanine + 3-Methyl-2-oxobutanoate  (cytosol)
   Genes: lrn:CMV25_06685

8. (S)-2-Acetolactate methylmutase, EC 1.1.1.86, 5.4.99.3
   (2S)-2-hydroxy-2-methyl-3-oxobutanoate ⇌ 2-Oxo-3-hydroxyisovalerate  (cytosol)
   Genes: lmt:LMRG_01134

9. (R)-2,3-Dihydroxy-3-methylbutanoate:NADP+ oxidoreductase, EC 1.1.1.86
   NADP + 2,3-Dihydroxy-isovalerate ⇌ NADPH + H+ + 2-Oxo-3-hydroxyisovalerate  (cytosol)
   Genes: lmt:LMRG_01134

10. (R)-2-Methylmalate Hydro-Lyase, EC 4.2.1.35
   D-Citramalate ⇌ H2O + Citraconate  (cytosol)
   Genes: lmo:lmo1990 or lmt:LMRG_01137

11. 2-methylmaleate hydratase
   Citraconate + H2O ⇌ D-erythro-3-Methylmalate  (cytosol)
   Genes: lmo:lmo1990 or lmt:LMRG_01137

12. (2R,3S)-3-methylmalate:NAD+ oxidoreductase, EC 1.1.1.85
   NAD + D-erythro-3-Methylmalate → NADH + CO2 + 2-Oxobutyrate  (cytosol)
   Genes: lmt:LMRG_01136

13. Acetolactate Synthase, EC 2.2.1.6
   Pyruvate + H+ + 2-Oxobutyrate ⇌ CO2 + 2-Aceto-2-hydroxybutanoate  (cytosol)
   Genes: lmn:LM5578_2208 or lmo:lmo1985 or lmo:lmo1984

14. (S)-2-Aceto-2-hydroxybutanoate:NADP+ oxidoreductase (isomerizing), EC 1.1.1.86, 5.4.99.3
   2-Aceto-2-hydroxybutanoate ⇌ (R)-3-Hydroxy-3-methyl-2-oxopentanoate  (cytosol)
   Genes: lmt:LMRG_01134

15. (R)-2,3-Dihydroxy-3-methylpentanoate:NADP+ oxidoreductase, EC 1.1.1.86
   2,3-Dihydroxy-3-methylvalerate + NADP ⇌ NADPH + H+ + (R)-3-Hydroxy-3-methyl-2-oxopentanoate  (cytosol)
   Genes: lmt:LMRG_01134

16. (2R,3S)-3-isopropylmalate:NAD+ oxidoreductase, EC 1.1.1.85
   NAD + 3-Isopropylmalate ⇌ 2-isopropyl-3-oxosuccinate + NADH + H+  (cytosol)
   Genes: lmt:LMRG_01136

17. Dihydroxy-Acid Dehydratase, EC 4.2.1.9
   2,3-Dihydroxy-3-methylvalerate → H2O + 3MOP  (cytosol)
   Genes: lmo:lmo1983

Genes: lmn:LM5578_2208, lmo:lmo1985, lmo:lmo1984, lmo:lmo1987, cdy:F3K33_10860, lmo:lmo1990, lmt:LMRG_01137, lmt:LMRG_01136, lmt:LMRG_01134, lrn:CMV25_06685, lmo:lmo1983